AGORA2 Helicobacter pylori GAM239Bi: Miscellaneous
Organism: Helicobacter pylori GAM239Bi
11 reactions and 24 genes.
Reactions are grouped by the subsystem they have in other AGORA2 strains.

- Amide + H2O <=> R total + Ammonium in the cytoplasm. Amide hydrolase, encoded by HMPREF1406_RS09370.
- 2,3-bisphosphonato-D-glycerate(5-) + ATP + H+ <=> ADP + Cyclic 2,3-bisphospho-D-glycerate + phosphate in the cytoplasm. cyclic 2,3-diphosphoglycerate synthase, encoded by HMPREF1406_RS05505.
- L-arginine + Glyceraldehyde 3-phosphate <=> H+ + L-N2-(2-Carboxyethyl)arginine + phosphate in the cytoplasm. D-Glyceraldehyde 3-phosphate phosphatase, encoded by WP_001942754.1 or HMPREF1406_RS03335.
- CO2 + H2O <=> H+ + Bicarbonate in the cytoplasm. Carboxylic Acid Dissociation (EC 4.2.1.1), encoded by HMPREF1406_RS07410 or HMPREF1406_RS03135 or WP_001902816.1 or WP_001943437.1.
- tRNA-Containing-N7-Methylguanine + S-Adenosyl-L-homocysteine + H+ <=> tRNA-Guanine + S-Adenosyl-L-methionine in the cytoplasm. S-Adenosyl-L-Methionine:tRNA Guanine N7-Methyltransferase; (EC 2.1.1.33), encoded by WP_001942659.1 or WP_001943466.1 or WP_001943490.1 or WP_001942949.1 or WP_001943404.1 or WP_001943189.1 or WP_001942627.1 or WP_001942952.1 or WP_001943361.1.
- N-Substituted-Aminoacyl-tRNA + H2O => N-Substituted-Amino-Acid + tRNA in the cytoplasm. Aminoacyl-tRNA Aminoacylhydrolase (EC 3.1.1.29), encoded by HMPREF1406_RS03900.
- 2-Hydroxymethylnaphthalene + NAD+ <=> 2-Naphthaldehyde + H+ + NADH in the cytoplasm. alcohol:NAD+ oxidoreductase, encoded by HMPREF1406_RS07835 or WP_025454229.1 or HMPREF1406_RS05215.
- 1-Hydroxymethylnaphthalene + NAD+ <=> 1-Naphthaldehyde + H+ + NADH in the cytoplasm. alcohol:NAD+ oxidoreductase, encoded by HMPREF1406_RS05215 or WP_025454229.1 or HMPREF1406_RS07835.
- Primary alcohol + NAD+ <=> Aldehyde + H+ + NADH in the cytoplasm. primary_alcohol:NAD+ oxidoreductase, encoded by WP_025454229.1 or HMPREF1406_RS05215 or HMPREF1406_RS07835.
- Hydrogen peroxide + methanol => formaldehyde + 2 H2O in the cytoplasm. Peroxidase (Multiple Substrates) (EC 1.11.1.21, 1.11.1.6, 1.11.1.7), encoded by WP_001943712.1 or HMPREF1406_RS09175 or HMPREF1406_RS02675.
- Secondary alcohol + NAD+ <=> H+ + Ketone + NADH in the cytoplasm. Secondary_alcohol:NAD+ oxidoreductase, encoded by HMPREF1406_RS07835 or WP_025454229.1 or HMPREF1406_RS05215.

Genes: HMPREF1406_RS09370, HMPREF1406_RS05505, WP_001942754.1, HMPREF1406_RS03335, HMPREF1406_RS07410, HMPREF1406_RS03135, WP_001902816.1, WP_001943437.1, WP_001942659.1, WP_001943466.1, WP_001943490.1, WP_001942949.1, WP_001943404.1, WP_001943189.1, WP_001942627.1, WP_001942952.1, WP_001943361.1, HMPREF1406_RS03900, HMPREF1406_RS07835, WP_025454229.1, HMPREF1406_RS05215, WP_001943712.1, HMPREF1406_RS09175, HMPREF1406_RS02675